Threonine and Lysine Metabolism in an organism or community that the file does not name
Subsystem of E. coli iJR904 (bioasp/meneco-pp), a genome-scale metabolic model of an organism or community that the file does not name. It holds 7 reactions.
The model file names no subsystems; reactions are grouped by the subsystem or pathway that their identifiers have in BiGG, VMH, KEGG or MetaCyc, so a group may be only a fragment of its pathway.

1. Diaminopimelate epimerase, EC 5.1.1.7
   26dap-LL <=> Meso-2,6-Diaminoheptanedioate  (cytosol)

2. Diaminopimelate decarboxylase, EC 4.1.1.20
   Meso-2,6-Diaminoheptanedioate + H+ => CO2 + lys-L  (cytosol)

3. Dihydrodipicolinate reductase (NADPH), EC 1.3.1.26
   2,3-Dihydrodipicolinate + H+ + NADPH => NADP+ + 2,3,4,5-Tetrahydrodipicolinate  (cytosol)

4. Tetrahydrodipicolinate succinylase, EC 2.3.1.117
   H2O + Succinyl-CoA + 2,3,4,5-Tetrahydrodipicolinate => N-Succinyl-2-L-amino-6-oxoheptanedioate + CoA  (cytosol)

5. Succinyldiaminopimelate transaminase, EC 2.6.1.17
   2-Oxoglutarate + N-Succinyl-LL-2,6-diaminoheptanedioate <=> glu-L + N-Succinyl-2-L-amino-6-oxoheptanedioate  (cytosol)

6. Homoserine kinase, EC 2.7.1.39
   ATP C10H12N5O13P3 + hom-L => ADP C10H12N5O10P2 + H+ + O-Phospho-L-homoserine  (cytosol)

7. Threonine synthase, EC 4.2.3.1
   H2O + O-Phospho-L-homoserine => thr-L + Phosphate  (cytosol)